One subsystem of AGORA 1.03 Eubacterium limosum KIST612, a genome-scale metabolic model of Eubacterium limosum KIST612: 7 reactions and 1 gene.

1. S-adenosylmethione:2-demthylmenaquinone methyltransferase (menaquinone 8)
   2-Demethylmenaquinone 8 + S-Adenosyl-L-methionine <-> S-Adenosyl-L-homocysteine + H+ + Menaquinone 8  (cytosol)
   Genes: g.3647.peg.261

2. 2-heptaprenyl-1,4-naphthoquinone methyltransferase (EC 2.1.1.163)
   S-Adenosyl-L-methionine + Demethylphylloquinone <-> S-Adenosyl-L-homocysteine + H+ + phylloquinone  (cytosol)
   Genes: g.3647.peg.261

3. 2-octaprenyl-6-methoxyphenol hydroxylase (anaerobic)
   2-Octaprenyl-6-methoxyphenol + 2 ATP + 3 H2O + NAD+ -> 2-Octaprenyl-6-methoxy-1,4-benzoquinol + 2 ADP + 3 H+ + NADH + 2 phosphate  (cytosol)

4. 2-Octaprenyl-6-methoxy-benzoquinol methylase, EC 2.1.1.201
   2-Octaprenyl-6-methoxy-1,4-benzoquinol + S-Adenosyl-L-methionine -> 2-Octaprenyl-3-methyl-6-methoxy- 1,4-benzoquinol + S-Adenosyl-L-homocysteine + H+  (cytosol)

5. 2-Octaprenyl-3-methyl-6-methoxy-1,4-benzoquinol hydroxylase (anaerobic)
   2-Octaprenyl-3-methyl-6-methoxy- 1,4-benzoquinol + 2 ATP + 3 H2O + NAD+ -> 2-Octaprenyl-3-methyl-5-hydroxy-6-methoxy-1,4-benzoquinol + 2 ADP + 3 H+ + NADH + 2 phosphate  (cytosol)

6. 3-Dimethylubiquinonol 3-methyltransferase, EC 2.1.1.64
   2-Octaprenyl-3-methyl-5-hydroxy-6-methoxy-1,4-benzoquinol + S-Adenosyl-L-methionine -> S-Adenosyl-L-homocysteine + H+ + Ubiquinol-8  (cytosol)

7. 2-Octaprenylphenol hydroxylase (anaerobic)
   2-Octaprenylphenol + 2 ATP + 3 H2O + NAD+ -> 2-Octaprenyl-6-hydroxyphenol + 2 ADP + 3 H+ + NADH + 2 phosphate  (cytosol)

Subsystem: Ubiquinone and other terpenoid-quinone biosynthesis